D-sorbitol degradation I in an organism or community that the file does not name
Subsystem of C_beijerinckii_791 (DriesClose/Validation-PaRMMoSaHN), a genome-scale metabolic model of an organism or community that the file does not name. It holds 5 reactions and 3 genes.

1. D-Glucitol:NAD+ 2-oxidoreductase, EC 1.1.1.14
   NAD + Sorbitol <=> H+ + NADH + D-Fructose  (cytosol)
   Genes: HFBJIN_02985 or HFBJIN_07930
   KEGG R00875; MetaNetX MNXR104283

2. ATP:D-fructose 6-phosphotransferase, EC 2.7.1.4
   ATP + D-Fructose => H+ + ADP + D-fructose-6-phosphate  (cytosol)
   Genes: HFBJIN_19815
   KEGG R00760; MetaNetX MNXR106668

3. ATP:D-fructose 6-phosphotransferase, EC 2.7.1.4
   ATP + D-Fructose => H+ + ADP + 6-O-phosphonato-beta-D-fructofuranose  (cytosol)
   Genes: HFBJIN_19815

4. L-iditol:NAD+ 2-oxidoreductase, EC 1.1.1.14
   NAD + L-Iditol <=> H+ + NADH + L-Sorbose  (cytosol)
   Genes: HFBJIN_02985 or HFBJIN_07930
   KEGG R07145; MetaNetX MNXR110845

5. ATP:D-fructose 6-phosphotransferase, EC 2.7.1.4
   ATP + FRUCTOSE => H+ + ADP + 6-O-phosphonato-beta-D-fructofuranose  (cytosol)
   Genes: HFBJIN_19815